SGB_008 (petemeng/metagenomics-best-practices), a genome-scale metabolic model of an organism or community that the file does not name: subsystems with one or two reactions
The model file names no subsystems; reactions are grouped by the subsystem or pathway that their identifiers have in BiGG, VMH, KEGG or MetaCyc, so a group may be only a fragment of its pathway.

PPI-HYD
1. diphosphate phosphohydrolase, EC 3.6.1.1
   H2O + PPi => 2 Phosphate + H+  (cytosol)
   Genes: SGB_008__k141_50983_5
2. Triphosphate phosphohydrolase, EC 3.6.1.1
   H2O + Triphosphate => PPi + Phosphate + H+  (cytosol)
   Genes: SGB_008__k141_50983_5

NA-F0F1ATPSYN
1. ATP phosphohydrolase (protein-secreting), EC 7.1.2.2
   H2O + ATP => Phosphate + H+ + ADP  (cytosol)
   Genes: SGB_008__k141_23707_8 or SGB_008__k141_54821_1

NICKEL-ABC-TRANSPORT
1. ATP phosphohydrolase (protein-secreting), EC 7.1.2.2
   H2O + ATP => Phosphate + H+ + ADP  (cytosol)
   Genes: SGB_008__k141_23707_8 or SGB_008__k141_54821_1
2. nickel transport via ABC system, EC 7.2.2.11
   H2O [cytosol] + ATP [cytosol] + Ni2+ [extracellular space] => Phosphate [cytosol] + H+ [cytosol] + ADP [cytosol] + Ni2+ [cytosol]
   Genes: SGB_008__k141_23707_8

UTP and CTP dephosphorylation I
1. ATP phosphohydrolase (protein-secreting), EC 7.1.2.2
   H2O + ATP => Phosphate + H+ + ADP  (cytosol)
   Genes: SGB_008__k141_23707_8 or SGB_008__k141_54821_1

arsenate detoxification II
1. ATP phosphohydrolase (protein-secreting), EC 7.1.2.2
   H2O + ATP => Phosphate + H+ + ADP  (cytosol)
   Genes: SGB_008__k141_23707_8 or SGB_008__k141_54821_1

molybdenum cofactor biosynthesis
1. ATP phosphohydrolase (protein-secreting), EC 7.1.2.2
   H2O + ATP => Phosphate + H+ + ADP  (cytosol)
   Genes: SGB_008__k141_23707_8 or SGB_008__k141_54821_1

arsenate detoxification I
1. ATP phosphohydrolase (protein-secreting), EC 7.1.2.2
   H2O + ATP => Phosphate + H+ + ADP  (cytosol)
   Genes: SGB_008__k141_23707_8 or SGB_008__k141_54821_1
2. phosphate-transporting ATPase, EC 3.6.3.27, 3.A.1.7.-, 7.3.2.1
   H2O [cytosol] + ATP [cytosol] + Phosphate [extracellular space] => 2 Phosphate [cytosol] + H+ [cytosol] + ADP [cytosol]

S-adenosyl-L-methionine biosynthesis
1. ATP:L-methionine S-adenosyltransferase, EC 2.5.1.6
   H2O + ATP + L-Methionine => PPi + Phosphate + H+ + S-Adenosyl-L-methionine  (cytosol)
   Genes: SGB_008__k141_30477_1
2. ATP:L-selenomethione S-adenosyltransferase, EC 2.5.1.6
   H2O + ATP + Selenomethionine => PPi + Phosphate + H+ + Se-Adenosylselenomethionine  (cytosol)
   Genes: SGB_008__k141_30477_1

NAD de novo biosynthesis IV (anaerobic)
1. deamido-NAD+:ammonia ligase (AMP-forming), EC 6.3.1.5
   ATP + NH3 + Deamido-NAD => PPi + 2 H+ + NAD + AMP  (cytosol)

NAD de novo biosynthesis III
1. deamido-NAD+:ammonia ligase (AMP-forming), EC 6.3.1.5
   ATP + NH3 + Deamido-NAD => PPi + 2 H+ + NAD + AMP  (cytosol)

D-malate degradation
1. (R)-Malate:NAD+ oxidoreductase (decarboxylating), EC 1.1.1.83
   NAD + D-Malate => NADH + CO2 + Pyruvate  (cytosol)
   Genes: SGB_008__k141_55538_5

glycine biosynthesis III
1. L-Alanine:glyoxylate aminotransferase, EC 2.6.1.44
   L-Alanine + Glyoxalate => Pyruvate + Glycine  (cytosol)
   Genes: SGB_008__k141_14591_4 or SGB_008__k141_7108_5

reductive TCA cycle I
1. Succinate:CoA ligase (ADP-forming), EC 6.2.1.5
   ATP + CoA + Succinate <=> Phosphate + ADP + Succinyl-CoA  (cytosol)
   Genes: SGB_008__k141_44013_3 and SGB_008__k141_44013_4
2. Itaconate:CoA ligase (ADP-forming), EC 6.2.1.5
   H+ + ATP + CoA + Itaconate <=> Phosphate + ADP + Itaconyl-CoA  (cytosol)
   Genes: SGB_008__k141_44013_3 and SGB_008__k141_44013_4

incomplete reductive TCA cycle
1. Succinate:CoA ligase (ADP-forming), EC 6.2.1.5
   ATP + CoA + Succinate <=> Phosphate + ADP + Succinyl-CoA  (cytosol)
   Genes: SGB_008__k141_44013_3 and SGB_008__k141_44013_4
2. Itaconate:CoA ligase (ADP-forming), EC 6.2.1.5
   H+ + ATP + CoA + Itaconate <=> Phosphate + ADP + Itaconyl-CoA  (cytosol)
   Genes: SGB_008__k141_44013_3 and SGB_008__k141_44013_4

methylaspartate cycle
1. Succinate:CoA ligase (ADP-forming), EC 6.2.1.5
   ATP + CoA + Succinate <=> Phosphate + ADP + Succinyl-CoA  (cytosol)
   Genes: SGB_008__k141_44013_3 and SGB_008__k141_44013_4
2. Itaconate:CoA ligase (ADP-forming), EC 6.2.1.5
   H+ + ATP + CoA + Itaconate <=> Phosphate + ADP + Itaconyl-CoA  (cytosol)
   Genes: SGB_008__k141_44013_3 and SGB_008__k141_44013_4

TCA cycle V (2-oxoglutarate synthase)
1. Succinate:CoA ligase (ADP-forming), EC 6.2.1.5
   ATP + CoA + Succinate <=> Phosphate + ADP + Succinyl-CoA  (cytosol)
   Genes: SGB_008__k141_44013_3 and SGB_008__k141_44013_4
2. Itaconate:CoA ligase (ADP-forming), EC 6.2.1.5
   H+ + ATP + CoA + Itaconate <=> Phosphate + ADP + Itaconyl-CoA  (cytosol)
   Genes: SGB_008__k141_44013_3 and SGB_008__k141_44013_4

putrescine biosynthesis I
1. L-arginine carboxy-lyase (agmatine-forming), EC 4.1.1.19
   H+ + L-Arginine => CO2 + Agmatine  (cytosol)
   Genes: SGB_008__k141_37288_5

spermidine biosynthesis III
1. L-arginine carboxy-lyase (agmatine-forming), EC 4.1.1.19
   H+ + L-Arginine => CO2 + Agmatine  (cytosol)
   Genes: SGB_008__k141_37288_5

UMP biosynthesis III
1. hydrogen-carbonate:L-glutamine amido-ligase (ADP-forming, carbamate-phosphorylating), EC 6.3.5.5
   H2O + 2 ATP + L-Glutamine + H2CO3 => Phosphate + 2 H+ + 2 ADP + L-Glutamate + Carbamoylphosphate  (cytosol)
   Genes: SGB_008__k141_1770_5 and SGB_008__k141_1770_6
2. rxn07456, EC 6.3.5.5
   2 ATP + NH3 + H2CO3 => Phosphate + 2 H+ + 2 ADP + Carbamoylphosphate  (cytosol)
   Genes: SGB_008__k141_1770_5 and SGB_008__k141_1770_6

folate transformations I
1. 5-Methyltetrahydrofolate:L-homocysteine S-methyltransferase, EC 2.1.1.13
   Homocysteine + 5-Methyltetrahydrofolate => L-Methionine + Tetrahydrofolate  (cytosol)
   Genes: SGB_008__k141_45504_1
2. 5-methyltetrahydropteroyltri-L-glutamate:L-selenohomocysteine Se-methyltransferase, EC 2.1.1.13
   5-Methyltetrahydropteroyltri-L-glutamate + Selenohomocysteine <=> Tetrahydropteroyltri-L-glutamate + Selenomethionine  (cytosol)
   Genes: SGB_008__k141_45504_1

L-isoleucine biosynthesis II
1. (2R,3S)-3-methylmalate:NAD+ oxidoreductase, EC 1.1.1.85
   NAD + D-erythro-3-Methylmalate => NADH + CO2 + 2-Oxobutyrate  (cytosol)
   Genes: SGB_008__k141_55538_5
2. ketol-acid reductoisomerase (2-Acetolactate), EC 1.1.1.86
   H+ + NADPH + 2-Aceto-2-hydroxybutanoate <=> NADP + 2,3-Dihydroxy-3-methylvalerate  (cytosol)
   Genes: SGB_008__k141_1683_2

PRPP biosynthesis
1. ATP:D-ribose-5-phosphate diphosphotransferase, EC 2.7.6.1
   ATP + ribose-5-phosphate => H+ + AMP + PRPP  (cytosol)
   Genes: SGB_008__k141_10076_2
2. ATP:D-ribose-5-phosphate diphosphotransferase, EC 2.7.6.1
   ATP + alpha-D-Ribose 5-phosphate => H+ + AMP + PRPP  (cytosol)
   Genes: SGB_008__k141_10076_2

5-aminoimidazole ribonucleotide biosynthesis II
1. 5-phosphoribosylamine:diphosphate phospho-alpha-D-ribosyltransferase (glutamate-amidating), EC 2.4.2.14
   H2O + L-Glutamine + PRPP => PPi + H+ + L-Glutamate + 5-Phosphoribosylamine  (cytosol)
   Genes: SGB_008__k141_22010_2 or SGB_008__k141_26198_5
2. glycinamide ribonucleotide transformylase, EC 6.3.1.21
   ATP + Formate + GAR => Phosphate + H+ + ADP + N-Formyl-GAR  (cytosol)
   Genes: SGB_008__k141_56445_1

L-tryptophan biosynthesis
1. N-(5-Phospho-D-ribosyl)anthranilate:pyrophosphate phosphoribosyl-transferase, EC 2.4.2.18
   PRPP + Anthranilate => PPi + H+ + N-5-phosphoribosyl-anthranilate  (cytosol)
   Genes: SGB_008__k141_46213_1
2. N-(5-Phospho-beta-D-ribosyl)anthranilate ketol-isomerase, EC 5.3.1.24
   N-5-phosphoribosyl-anthranilate <=> 1-(2-carboxyphenylamino)-1-deoxyribulose 5-phosphate  (cytosol)
   Genes: SGB_008__k141_32351_2

TRPSYN-PWY2
1. N-(5-Phospho-D-ribosyl)anthranilate:pyrophosphate phosphoribosyl-transferase, EC 2.4.2.18
   PRPP + Anthranilate => PPi + H+ + N-5-phosphoribosyl-anthranilate  (cytosol)
   Genes: SGB_008__k141_46213_1
2. N-(5-Phospho-beta-D-ribosyl)anthranilate ketol-isomerase, EC 5.3.1.24
   N-5-phosphoribosyl-anthranilate <=> 1-(2-carboxyphenylamino)-1-deoxyribulose 5-phosphate  (cytosol)
   Genes: SGB_008__k141_32351_2

phosphopantothenate biosynthesis III (archaebacteria)
1. 2-dehydropantoate formaldehyde-lyase (3-methyl-2-oxobutanoate-forming), EC 2.1.2.11
   Formaldehyde + 3-Methyl-2-oxobutanoate => 2-Dehydropantoate  (cytosol)
   Genes: SGB_008__k141_29373_3
2. 5,10-Methylenetetrahydrofolate:3-methyl-2-oxobutanoate hydroxymethyltransferase, EC 2.1.2.11
   H2O + 3-Methyl-2-oxobutanoate + 5-10-Methylenetetrahydrofolate <=> Tetrahydrofolate + 2-Dehydropantoate  (cytosol)
   Genes: SGB_008__k141_29373_3

adenine salvage
1. GMP:diphosphate 5-phospho-alpha-D-ribosyltransferase, EC 2.4.2.22
   PRPP + Guanine => PPi + H+ + GMP  (cytosol)
   Genes: SGB_008__k141_35951_3
2. XMP:pyrophosphate phosphoribosyltransferase, EC 2.4.2.22
   PRPP + XAN => PPi + H+ + XMP  (cytosol)
   Genes: SGB_008__k141_35951_3

S-methyl-5'-thioadenosine degradation II
1. S-methyl-5'-thioadenosine:phosphate S-methyl-5-thio-alpha-D-ribosyl-transferase, EC 2.4.2.28
   Phosphate + 5-Methylthioadenosine <=> Adenine + methylthioribose-1-phosphate  (cytosol)
   Genes: SGB_008__k141_40751_2 or SGB_008__k141_55872_6
2. 5-deoxyadenosine phosphorylase, EC 2.4.2.28
   Phosphate + 5'-Deoxyadenosine => Adenine + 5-Deoxyribose-1-phosphate  (cytosol)
   Genes: SGB_008__k141_40751_2 or SGB_008__k141_55872_6

L-threonine biosynthesis
1. O-phospho-L-homoserine phosphate-lyase (adding water;L-threonine-forming), EC 4.2.3.1
   H2O + O-Phospho-L-homoserine <=> Phosphate + L-Threonine  (cytosol)
   Genes: SGB_008__k141_53131_2
2. O-Phospho-4-hydroxy-L-threonine phospho-lyase (adding water), EC 4.2.3.1
   H2O + 4-(Phosphonooxy)-threonine <=> Phosphate + 4-Hydroxy-L-threonine  (cytosol)
   Genes: SGB_008__k141_53131_2

THRBIOSYN-GS
1. O-phospho-L-homoserine phosphate-lyase (adding water;L-threonine-forming), EC 4.2.3.1
   H2O + O-Phospho-L-homoserine <=> Phosphate + L-Threonine  (cytosol)
   Genes: SGB_008__k141_53131_2
2. O-Phospho-4-hydroxy-L-threonine phospho-lyase (adding water), EC 4.2.3.1
   H2O + 4-(Phosphonooxy)-threonine <=> Phosphate + 4-Hydroxy-L-threonine  (cytosol)
   Genes: SGB_008__k141_53131_2

gluconeogenesis I
1. ATP:3-phospho-D-glycerate 1-phosphotransferase, EC 2.7.2.3
   ATP + 3-Phosphoglycerate <=> ADP + 1,3-Bisphospho-D-glycerate  (cytosol)
   Genes: SGB_008__k141_19867_2

glycolysis I (from glucose 6-phosphate)
1. ATP:3-phospho-D-glycerate 1-phosphotransferase, EC 2.7.2.3
   ATP + 3-Phosphoglycerate <=> ADP + 1,3-Bisphospho-D-glycerate  (cytosol)
   Genes: SGB_008__k141_19867_2

glycolysis II (from fructose 6-phosphate)
1. ATP:3-phospho-D-glycerate 1-phosphotransferase, EC 2.7.2.3
   ATP + 3-Phosphoglycerate <=> ADP + 1,3-Bisphospho-D-glycerate  (cytosol)
   Genes: SGB_008__k141_19867_2

geranyl diphosphate biosynthesis
1. Dimethylallyl-diphosphate:isopentenyl-diphosphate, EC 2.5.1.1
   Isopentenyldiphosphate + DMAPP <=> PPi + H+ + Geranyldiphosphate  (cytosol)
   Genes: SGB_008__k141_52829_4

trans, trans-farnesyl diphosphate biosynthesis
1. Dimethylallyl-diphosphate:isopentenyl-diphosphate, EC 2.5.1.1
   Isopentenyldiphosphate + DMAPP <=> PPi + H+ + Geranyldiphosphate  (cytosol)
   Genes: SGB_008__k141_52829_4
2. Geranyl-diphosphate:isopentenyl-diphosphate geranyltrans-transferase, EC 2.5.1.10
   Isopentenyldiphosphate + Geranyldiphosphate => PPi + H+ + Farnesyldiphosphate  (cytosol)
   Genes: SGB_008__k141_52829_4

chorismate biosynthesis from 3-dehydroquinate
1. 5-O-(1-Carboxyvinyl)-3-phosphoshikimate phosphate-lyase (chorismate-forming), EC 4.2.3.5
   5-O--1-Carboxyvinyl-3-phosphoshikimate => Phosphate + Chorismate  (cytosol)
   Genes: SGB_008__k141_10060_1

geranylgeranyl diphosphate biosynthesis
1. trans,trans-Farnesyl-diphosphate:isopentenyl-diphosphate farnesyltranstransferase, EC 2.5.1.29
   Isopentenyldiphosphate + Farnesyldiphosphate => PPi + H+ + Geranylgeranyl diphosphate  (cytosol)
   Genes: SGB_008__k141_52829_4

pyrimidine ribonucleosides degradation
1. deoxyuridine:orthophosphate 2-deoxy-D-ribosyltransferase, EC 2.4.2.1
   Phosphate + Deoxyuridine <=> deoxyribose-1-phosphate + Uracil  (cytosol)
   Genes: SGB_008__k141_40751_2 or SGB_008__k141_55872_6

spermine biosynthesis
1. S-adenosylmethioninamine:spermidine 3-aminopropyltransferase, EC 2.5.1.16
   S-Adenosylmethioninamine + Spermidine <=> H+ + 5-Methylthioadenosine + Spermine  (cytosol)
   Genes: SGB_008__k141_26511_2

L-histidine biosynthesis
1. 5-Amino-2-oxopentanoate:2-oxoglutarate aminotransferase, EC 2.6.1.9
   2-Oxoglutarate + L-histidinol-phosphate <=> L-Glutamate + imidazole acetol-phosphate  (cytosol)
   Genes: SGB_008__k141_31009_2

long-chain polyamine biosynthesis
1. S-Adenosylmethioninamine:propane-1,3-diamine 3-aminopropyltransferase, EC 2.5.1.23
   S-Adenosylmethioninamine + 1,3-Propanediamine <=> H+ + 5-Methylthioadenosine + Bis(3-aminopropyl)amine  (cytosol)
   Genes: SGB_008__k141_26511_2

L-ornithine biosynthesis I
1. N-acetyl-L-glutamate-5-semialdehyde:NADP+ 5-oxidoreductase (phosphrylating), EC 1.2.1.38
   Phosphate + NADP + 2-Acetamido-5-oxopentanoate <=> H+ + NADPH + n-acetylglutamyl-phosphate  (cytosol)
   Genes: SGB_008__k141_38206_5

L-cysteine biosynthesis IX (Trichomonas vaginalis)
1. 3-Phosphoserine:2-oxoglutarate aminotransferase, EC 2.6.1.52
   2-Oxoglutarate + phosphoserine <=> L-Glutamate + 3-Phosphonooxypyruvate  (cytosol)
   Genes: SGB_008__k141_7108_5
2. O-Phospho-4-hydroxy-L-threonine:2-oxoglutarate aminotransferase, EC 2.6.1.52
   2-Oxoglutarate + 4-(Phosphonooxy)-threonine <=> L-Glutamate + 2-Oxo-3-hydroxy-4-phosphobutanoate  (cytosol)
   Genes: SGB_008__k141_7108_5

L-serine biosynthesis I
1. 3-Phosphoserine:2-oxoglutarate aminotransferase, EC 2.6.1.52
   2-Oxoglutarate + phosphoserine <=> L-Glutamate + 3-Phosphonooxypyruvate  (cytosol)
   Genes: SGB_008__k141_7108_5
2. O-Phospho-4-hydroxy-L-threonine:2-oxoglutarate aminotransferase, EC 2.6.1.52
   2-Oxoglutarate + 4-(Phosphonooxy)-threonine <=> L-Glutamate + 2-Oxo-3-hydroxy-4-phosphobutanoate  (cytosol)
   Genes: SGB_008__k141_7108_5

3-hydroxypropanoate/4-hydroxybutanate cycle
1. 4-hydroxybutanoyl-CoA hydro-lyase, EC 4.2.1.120
   4-Hydroxybutyryl-CoA => H2O + 3-Butenoyl-CoA  (cytosol)
   Genes: SGB_008__k141_22010_4
2. 4-hydroxybutanoyl-CoA dehydratase, EC 4.2.1.120
   4-Hydroxybutyryl-CoA => H2O + Crotonyl-CoA  (cytosol)
   Genes: SGB_008__k141_22010_4

crotonyl-CoA/ethylmalonyl-CoA/hydroxybutyryl-CoA cycle (engineered)
1. 4-hydroxybutanoyl-CoA hydro-lyase, EC 4.2.1.120
   4-Hydroxybutyryl-CoA => H2O + 3-Butenoyl-CoA  (cytosol)
   Genes: SGB_008__k141_22010_4
2. 4-hydroxybutanoyl-CoA dehydratase, EC 4.2.1.120
   4-Hydroxybutyryl-CoA => H2O + Crotonyl-CoA  (cytosol)
   Genes: SGB_008__k141_22010_4

pentose phosphate pathway (oxidative branch) II
1. D-arabino-hex-3-ulose-6-phosphate isomerase, EC 5.3.1.27
   D-arabino-6-Phospho-hex-3-ulose <=> D-fructose-6-phosphate  (cytosol)
   Genes: SGB_008__k141_8609_1

Transport, chloroplast
1. Na(+)-transporting ATPase, EC 3.6.3.7, 7.2.2.1, 7.2.2.3
   H2O [cytosol] + ATP [cytosol] + Na+ [cytosol] => Phosphate [cytosol] + H+ [cytosol] + ADP [cytosol] + Na+ [extracellular space]
   Genes: SGB_008__k141_54821_1
2. NAD transport, nuclear through pores
   NAD [extracellular space] <=> NAD [cytosol]

Fructose and mannose metabolism
1. L-rhamnose transport via proton symport
   H+ [extracellular space] + L-Rhamnose [extracellular space] <=> H+ [cytosol] + L-Rhamnose [cytosol]
   Genes: SGB_008__k141_23707_8

phospholipases
1. 1-Phosphatidyl-1D-myo-inositol-4,5-bisphosphate inositoltrisphosphohydrolase, EC 3.1.4.11
   H2O + Phosphatidylinositol-4,5-bisphosphate => Ins(1,4,5)P3 + 1,2-Diacyl-sn-glycerol  (cytosol)
   Genes: SGB_008__k141_33697_3

L-asparagine biosynthesis III (tRNA-dependent)
1. L-Aspartate:tRNAAsn ligase (AMP-forming), EC 6.1.1.23
   ATP + L-Aspartate + tRNA(Asn) => PPi + H+ + AMP + Asp-tRNA(Asn)  (cytosol)
   Genes: SGB_008__k141_13762_1
2. L-Aspartate:tRNA(Asp) ligase (AMP-forming), EC 6.1.1.23
   ATP + L-Aspartate + tRNA(Asp) <=> PPi + H+ + AMP + L-Aspartyl-tRNA(Asp)  (cytosol)
   Genes: SGB_008__k141_13762_1

glutaminyl-tRNAgln biosynthesis via transamidation
1. L-Glutamate:tRNA(Glu) ligase (AMP-forming), EC 6.1.1.17
   ATP + L-Glutamate + tRNA-Glu => PPi + H+ + AMP + L-Glutamyl-tRNA-Glu  (cytosol)
   Genes: SGB_008__k141_49742_3

glycine cleavage
1. 2-Oxoglutarate dehydrogenase complex, EC 1.2.1.105
   NAD + 2-Oxoglutarate + CoA => NADH + CO2 + Succinyl-CoA  (cytosol)

2-oxoisovalerate decarboxylation to isobutanoyl-CoA
1. 2-Oxoglutarate dehydrogenase complex, EC 1.2.1.105
   NAD + 2-Oxoglutarate + CoA => NADH + CO2 + Succinyl-CoA  (cytosol)

2-oxoglutarate decarboxylation to succinyl-CoA
1. 2-Oxoglutarate dehydrogenase complex, EC 1.2.1.105
   NAD + 2-Oxoglutarate + CoA => NADH + CO2 + Succinyl-CoA  (cytosol)

pyruvate decarboxylation to acetyl CoA
1. 2-Oxoglutarate dehydrogenase complex, EC 1.2.1.105
   NAD + 2-Oxoglutarate + CoA => NADH + CO2 + Succinyl-CoA  (cytosol)

4-amino-2-methyl-5-diphosphomethylpyrimidine biosynthesis
1. 4-amino-2-methyl-5-phosphomethylpyrimidine synthetase, EC 4.1.99.17
   H2O + NAD + AIR => 4 H+ + NADH + 2 Formate + 4-Amino-5-phosphomethyl-2-methylpyrimidine  (cytosol)
   Genes: SGB_008__k141_46870_1
2. thiC (gene name), EC 4.1.99.17
   S-Adenosyl-L-methionine + AIR => 2 H+ + L-Methionine + Formate + 4-Amino-5-phosphomethyl-2-methylpyrimidine + 5'-Deoxyadenosine + CO  (cytosol)
   Genes: SGB_008__k141_46870_1

L-isoleucine biosynthesis IV
1. ketol-acid reductoisomerase (2-Acetolactate), EC 1.1.1.86
   H+ + NADPH + 2-Aceto-2-hydroxybutanoate <=> NADP + 2,3-Dihydroxy-3-methylvalerate  (cytosol)
   Genes: SGB_008__k141_1683_2

octaprenyl diphosphate biosynthesis
1. (2E,6E)-farnesyl-diphosphate:isopentenyl-diphosphate farnesyltranstransferase (adding 5 isopentenyl units), EC 2.5.1.90
   5 Isopentenyldiphosphate + Farnesyldiphosphate => 5 PPi + 5 H+ + Farnesylfarnesylgeraniol  (cytosol)
   Genes: SGB_008__k141_52829_4

pyruvate to cytochrome bo oxidase electron transfer
1. pyruvic (cytochrome b1) dehydrogenase, EC 1.2.5.1
   H2O + Pyruvate + Ubiquinone-8 => CO2 + Acetate + Ubiquinol-8  (cytosol)
   Genes: SGB_008__k141_25092_3

pyruvate to cytochrome bd oxidase electron transfer
1. pyruvic (cytochrome b1) dehydrogenase, EC 1.2.5.1
   H2O + Pyruvate + Ubiquinone-8 => CO2 + Acetate + Ubiquinol-8  (cytosol)
   Genes: SGB_008__k141_25092_3

bis(tungstenpterin) cofactor biosynthesis
1. tungstate transport via ABC system (periplasm), EC 7.3.2.6
   H2O [cytosol] + ATP [cytosol] + tungstate [extracellular space] => Phosphate [cytosol] + H+ [cytosol] + ADP [cytosol] + tungstate [cytosol]
   Genes: SGB_008__k141_53913_1

heptaprenyl diphosphate biosynthesis
1. (2E,6E)-farnesyl-diphosphate:isopentenyl-diphosphate farnesyltranstransferase (adding 4 isopentenyl units), EC 2.5.1.30
   4 Isopentenyldiphosphate + Farnesyldiphosphate => 4 PPi + 4 H+ + all-trans-Heptaprenyl diphosphate  (cytosol)
   Genes: SGB_008__k141_52829_4
2. all-trans-heptaprenyl-diphosphate synthase, EC 2.5.1.30
   Isopentenyldiphosphate + all-trans-Hexaprenyl diphosphate => PPi + H+ + all-trans-Heptaprenyl diphosphate  (cytosol)
   Genes: SGB_008__k141_52829_4

molybdopterin biosynthesis
1. GTP 8,9-lyase (cyclic pyranopterin monophosphate-forming), EC 4.1.99.22
   H2O + GTP => PPi + H+ + 8-amino-2,12,12-trihydroxy-4,4a,5a,6,9,10,11,11a,12,12a-decahydro-[1,3,2]dioxaphosphinino[4',5':5,6]pyrano[3,2-g]pteridine 2-oxide  (cytosol)
   Genes: SGB_008__k141_21829_1

sulfur reduction III
1. NADPH sulfur oxidoreductase (CoA-dependent), EC 1.8.1.18
   NADPH + 16S => H2S + NADP  (cytosol)
   Genes: SGB_008__k141_4399_2
2. NADH sulfur oxidoreductase (CoA-dependent), EC 1.8.1.18
   NADH + 16S => NAD + H2S  (cytosol)
   Genes: SGB_008__k141_4399_2

Transport, Inner Membrane
1. acetate reversible transport via proton symport, EC 2.A.1.13.-
   H+ [extracellular space] + Acetate [extracellular space] <=> H+ [cytosol] + Acetate [cytosol]
2. L-cysteine export via ABC system (cytoplasm to periplasm)
   H2O [cytosol] + ATP [cytosol] + L-Cysteine [cytosol] => Phosphate [cytosol] + H+ [cytosol] + ADP [cytosol] + L-Cysteine [extracellular space]

Tropane, piperidine and pyridine alkaloid biosynthesis
1. Putrescine:putrescine 4-aminobutyltransferase (ammonia-forming), EC 2.5.1.44
   2 Putrescine <=> NH3 + Homospermidine  (cytosol)
2. L-Lysine:NAD+ 6-oxidoreductase (deaminating), EC 1.4.1.18
   H2O + NAD + L-Lysine <=> H+ + NH3 + NADH + 2-Aminoadipate 6-semialdehyde  (cytosol)

NAD/NADH phosphorylation and dephosphorylation
1. ATP:NADH 2'-phosphotransferase, EC 2.7.1.86
   ATP + NADH => H+ + ADP + NADPH  (cytosol)

Phenylalanine metabolism
1. acetaldehyde:NAD+ oxidoreductase (CoA-acetylating), EC 1.2.1.10
   NAD + CoA + Acetaldehyde <=> H+ + NADH + Acetyl-CoA  (cytosol)

Fatty Acid Degradation
1. Acetyl-CoA:acetyl-CoA C-acetyltransferase, EC 2.3.1.9
   2 Acetyl-CoA <=> CoA + Acetoacetyl-CoA  (cytosol)

Alternate Carbon Metabolism
1. D-glucose aldose-ketose-isomerase, EC 5.3.1.5
   D-Glucose <=> D-Fructose  (cytosol)
2. Glycerone phosphate phosphohydrolase (alkaline optimum), EC 3.1.3.1
   H2O + Glycerone-phosphate => Phosphate + Glycerone  (cytosol)

Pyruvate metabolism
1. diphosphate:acetate phosphotransferase, EC 2.7.2.12
   PPi + Acetate <=> Phosphate + Acetylphosphate  (cytosol)

Citrate cycle (TCA cycle)
1. (S)-malate:NAD+ oxidoreductase, EC 1.1.1.299, 1.1.1.37
   NAD + L-Malate <=> H+ + NADH + Oxaloacetate  (cytosol)
2. (S)-malate hydro-lyase (fumarate-forming), EC 4.2.1.2
   L-Malate <=> H2O + Fumarate  (cytosol)

Amino sugar and nucleotide sugar metabolism
1. Acetyl-CoA:D-glucosamine-1-phosphate N-acetyltransferase, EC 2.3.1.157
   Acetyl-CoA + D-Glucosamine1-phosphate => H+ + CoA + N-Acetyl-D-glucosamine1-phosphate  (cytosol)
2. UTP:N-acetyl-alpha-D-glucosamine-1-phosphate uridylyltransferase, EC 2.7.7.23
   UTP + N-Acetyl-D-glucosamine1-phosphate <=> PPi + UDP-N-acetylglucosamine  (cytosol)

superpathway of chorismate metabolism
1. GTP 7,8-8,9-dihydrolase, EC 3.5.4.16
   H2O + GTP => 2 H+ + Formate + 7,8-Dihydroneopterin 3'-triphosphate  (cytosol)

One carbon pool by folate
1. 5,6,7,8-Tetrahydrofolate:NAD+ oxidoreductase, EC 1.5.1.3
   NAD + Tetrahydrofolate <=> H+ + NADH + Dihydrofolate  (cytosol)

Carbon fixation in photosynthetic organisms
1. D-Fructose 6-phosphate:D-glyceraldehyde-3-phosphate glycolaldehyde transferase, EC 2.2.1.1
   D-fructose-6-phosphate + Glyceraldehyde3-phosphate <=> D-Xylulose5-phosphate + D-Erythrose4-phosphate  (cytosol)

Valine, leucine and isoleucine degradation
1. L-leucine:NAD+ oxidoreductase(deaminating), EC 1.4.1.9
   H2O + NAD + L-Leucine <=> H+ + NH3 + NADH + 4MOP  (cytosol)
2. L-Valine:NAD+ oxidoreductase(deaminating), EC 1.4.1.-, 1.4.1.23, 1.4.1.9
   H2O + NAD + L-Valine <=> H+ + NH3 + NADH + 3-Methyl-2-oxobutanoate  (cytosol)

Valine, leucine and isoleucine biosynthesis
1. (R)-2,3-Dihydroxy-3-methylbutanoate hydro-lyase, EC 4.2.1.9
   (2R)-2,3-dihydroxy-3-methylbutanoate => H2O + 3-Methyl-2-oxobutanoate  (cytosol)
2. acetyl-CoA:3-methyl-2-oxobutanoate C-acetyltransferase (thioester-hydrolysing, carboxymethyl-forming), EC 2.3.3.13
   H2O + 3-Methyl-2-oxobutanoate + Acetyl-CoA => H+ + CoA + 2-Isopropylmalate  (cytosol)

Ubiquinone and other terpenoid-quinone biosynthesis
1. chorismate pyruvate-lyase (4-hydroxybenzoate-forming), EC 4.1.3.40
   Chorismate => Pyruvate + 4-Hydroxybenzoate  (cytosol)

Taurine and hypotaurine metabolism
1. 3-Sulfo-L-alanine carboxy-lyase (taurine-forming), EC 4.1.1.-, 4.1.1.15, 4.1.1.29
   H+ + L-Cysteate => CO2 + Taurine  (cytosol)
2. taurine:pyruvate aminotransferase, EC 2.6.1.77
   Pyruvate + Taurine <=> L-Alanine + Sulfoacetaldehyde  (cytosol)

Sulfur metabolism
1. thiosulfate:cyanide sulfurtranserase, EC 2.8.1.1
   HCN + H2S2O3 => H+ + Sulfite + Thiocyanate  (cytosol)
2. AMP,sulfite:acceptor oxidoreductase (adenosine-5'-phosphosulfate-forming), EC 1.8.99.2
   FADH2 + APS => 2 H+ + AMP + FAD + Sulfite  (cytosol)

Lysine degradation
1. L-2-Aminoadipate-6-semialdehyde:NAD+ 6-oxidoreductase, EC 1.2.1.31
   H2O + NAD + 2-Aminoadipate 6-semialdehyde <=> 2 H+ + NADH + L-2-Aminoadipate  (cytosol)

L-cysteine degradation III
1. 3-mercaptopyruvate:cyanide sulfurtransferase, EC 2.8.1.2
   Mercaptopyruvate + HCN <=> H+ + Pyruvate + Thiocyanate  (cytosol)

aminopropanol phosphate biosynthesis II
1. L-2-amino-3-oxobutanoate decarboxylation (spontaneous)
   H+ + L-2-Amino-acetoacetate => CO2 + Aminoacetone  (cytosol)

Cofactor and Prosthetic Group Biosynthesis
1. Cobalt-precorrin-2 C(20)-methyltransferase, EC 2.1.1.151
   S-Adenosyl-L-methionine + Cobalt-precorrin 2 => H+ + S-Adenosyl-homocysteine + Cobalt-precorrin 3  (cytosol)

Vitamins and Cofactor Biosynthesis
1. precorrin-5 C1-methyltransferase, EC 2.1.1.-
   H2O + S-Adenosyl-L-methionine + Cobalt-precorrin 5 <=> H+ + S-Adenosyl-homocysteine + Acetaldehyde + Cobalt-precorrin 6  (cytosol)
2. precorrin-6Y C5,15-methyltransferase (decarboxylating), EC 2.1.1.132
   2 S-Adenosyl-L-methionine + Cobalt-precorrin 6B <=> H+ + 2 S-Adenosyl-homocysteine + CO2 + Cobalt-precorrin 8  (cytosol)

Cysteine and methionine metabolism
1. (R)-2-hydroxyacid:NADP+ oxidoreductase, EC 1.1.1.272, 1.1.1.338
   NADP + (2R)-3-Sulfolactate <=> H+ + 3-Sulfopyruvate + NADPH  (cytosol)
2. 3-sulfolactate bisulfite-lyase, EC 4.4.1.24
   (2R)-3-Sulfolactate <=> Pyruvate + Sulfite  (cytosol)

glycine betaine biosynthesis IV (from glycine)
1. S-adenosyl-L-methionine:N,N-dimethylglycine N-methyltransferase, EC 2.1.1.-, 2.1.1.157, 2.1.1.161
   H+ + S-Adenosyl-homocysteine + BET => S-Adenosyl-L-methionine + Dimethylglycine  (cytosol)

Propanoate metabolism
1. Propanoyl-CoA:(acceptor) 2,3-oxidoreductase, EC 1.3.99.3
   2 H+ + Propionyl-CoA + Electron-transferring flavoprotein => Acrylyl-CoA + Reduced electron-transferring flavoprotein  (cytosol)

Glycine and Serine Metabolism
1. (S)-alpha-hydroxyglutarate dehydrogenase, EC 1.1.1.399, 1.1.1.95
   NAD + (S)-2-Hydroxyglutarate <=> H+ + NADH + 2-Oxoglutarate  (cytosol)

Lipid & Cell Wall Metabolism
1. archaetidylserine decarboxylase
   H+ + 2,3-O-phytanyl-sn-glycero-1-phosphoserine => CO2 + 2,3-O-phytanyl-sn-glycero-1-phosphoethanolamine  (cytosol)

coenzyme M biosynthesis I
1. coenzyme M synthase
   H2O + sulfoethylcysteine => NH3 + Pyruvate + CoM  (cytosol)
2. sulfomethyl thiazolidine synthase
   L-Cysteine + Sulfoacetaldehyde => H2O + 2-(sulfomethyl)thiazolidine-4-carboxylic acid  (cytosol)

L-arginine degradation (Stickland reaction)
1. 2-amino-4-ketopentanoate thiolase, EC 2.3.1.-
   Acetyl-CoA + D-Alanine <=> CoA + 2-Amino-4-oxopentanoate  (cytosol)

superpathway of trimethylamine degradation
1. N-methyl-L-glutamate synthase, EC 2.1.1.21
   H2O + N5-Methyl-L-glutamine => NH3 + N-Methyl-L-glutamate  (cytosol)

L-methionine biosynthesis IV (archaea)
1. L-aspartate semialdehyde sulfurtransferase, EC 2.8.1.m
   3 H+ + H2S + L-Aspartate4-semialdehyde + 2 Reducedferredoxin => H2O + Homocysteine + 2 Oxidizedferredoxin  (cytosol)

5,6-dimethylbenzimidazole biosynthesis II (anaerobic)
1. 5-hydroxybenzimidazole synthase, EC 4.1.99.23
   S-Adenosyl-L-methionine + NADH + AIR => Phosphate + H+ + L-Methionine + NH3 + NAD + Formate + 5'-Deoxyadenosine + 5-hydroxybenzimidazole  (cytosol)

5-hydroxybenzimidazolyl adenosylcobamide biosynthesis from adenosylcobinamide-GDP
1. adenosylcobinamide-GDP ribazoletransferase
   Adenosylcobinamide-GDP + N1-(5-Phospho-alpha-D-ribosyl)-5-hydroxybenzimidazole => H+ + GMP + Coalpha-[alpha-(5-hydroxybenzimidazolyl)]-Cobeta-adenosylcobamide 5'-phosphate  (cytosol)
2. adenosylcobalamin/?-ribazole phosphatase
   H2O + Coalpha-[alpha-(5-hydroxybenzimidazolyl)]-Cobeta-adenosylcobamide 5'-phosphate => Phosphate + Coalpha-[alpha-(5-hydroxybenzimidazolyl)]-Cobeta-adenosylcobamide  (cytosol)

ATP-driven transport
1. ATP phosphohydrolase (polar-amino-acid-importing), EC 3.6.3.21, 3.A.1.3.-
   H2O [cytosol] + ATP [cytosol] + L-Arginine [extracellular space] => Phosphate [cytosol] + H+ [cytosol] + ADP [cytosol] + L-Arginine [cytosol]

Glycerophospholipid metabolism
1. CTP:2,3-bis-O-(geranylgeranyl)-sn-glycerol-1-phosphatecytidylyltransferase, EC 2.7.7.67
   H+ + CTP + 2,3-Bis-O-(geranylgeranyl)glycerol 1-phosphate <=> PPi + CDP-2,3-bis-O-(geranylgeranyl)-sn-glycerol  (cytosol)

ORN transport
1. ornithine transport via ABC system, EC 3.6.3.21
   H2O [cytosol] + ATP [cytosol] + Ornithine [extracellular space] => Phosphate [cytosol] + H+ [cytosol] + ADP [cytosol] + Ornithine [cytosol]